One subsystem of KBase model GCF_000009145.1, a genome-scale metabolic model of Nitrosomonas europaea ATCC 19718: 3 reactions and 2 genes.
The model file names no subsystems; reactions are grouped by the subsystem or pathway that their identifiers have in BiGG, VMH, KEGG or MetaCyc, so a group may be only a fragment of its pathway.

1. 3-Hydroxypropionyl-CoA hydro-lyase, EC 4.2.1.116, 4.2.1.17
   3-Hydroxypropanoyl-CoA <-> H2O + Acrylyl-CoA  (cytosol)
   Genes: ALW85_RS07985
   KEGG R03045

2. L-aspartate 1-carboxy-lyase (beta-alanine-forming), EC 4.1.1.11, 4.1.1.15
   L-Aspartate + H+ -> CO2 + beta-Alanine  (cytosol)
   KEGG R00489

3. (R)-Pantoate:beta-alanine ligase (AMP-forming), EC 6.3.2.1
   ATP + beta-Alanine + Pantoate -> PPi + AMP + 2 H+ + PAN  (cytosol)
   Genes: ALW85_RS00415
   KEGG R02473

Genes: ALW85_RS07985, ALW85_RS00415

Subsystem: beta-Alanine metabolism